# Viral life cycle - HIV-1 - Enterococcus faecalis V583
KEGG pathway efa03250
Organism: Enterococcus faecalis V583 (Prokaryotes > Bacteria > Bacilli > Enterococcus)
Projected from a reference pathway through KEGG orthologs, so not all of it need apply to this organism.
Class: Genetic Information Processing > Information processing in viruses

## Genes
EF1534: peptidyl-prolyl cis-trans isomerase, cyclophilin-type [K03767; EC 5.2.1.8]
